Model Exported from COBRA Toolbox (emilpaulitz/PCM): MetaCyc:TCA cycle II (plants and fungi)
Organism: an organism or community that the file does not name
4 reactions and 32 genes.

1. (S)-malate:NAD+ oxidoreductase (R00342), EC 1.1.1.37
   NAD+ + Malate ⇌ NADH + Oxaloacetate + H+, proton  (chloroplast)
   Genes: LOC121992668 or LOC121996628 or LOC122022755 or LOC122042397 or LOC122046908 or lcl_NC_055989.1_prot_XP_042463794.1_3419 or lcl_NC_055989.1_prot_XP_042463795.1_3420 or lcl_NC_055989.1_prot_XP_042463796.1_3421 or lcl_NC_055989.1_prot_XP_042463797.1_3422 or lcl_NC_055997.1_prot_XP_042406582.1_1833 or lcl_NC_055997.1_prot_XP_042406583.1_1834

2. acetyl-CoA:oxaloacetate C-acetyltransferase (thioester-hydrolysing) (R00351), EC 2.3.3.1, 2.3.3.3, 2.3.3.5, 2.3.3.16
   H2O, water + [FA0705] CoA 2:0 [Acetyl coenzyme A] + Oxaloacetate → CoA + H+, proton + Citrate  (chloroplast)
   Genes: lcl_NC_055988.1_prot_XP_042459609.1_4778 or lcl_NC_055988.1_prot_XP_042459610.1_4779 or lcl_NC_055989.1_prot_XP_042465078.1_4890 or lcl_NC_055989.1_prot_XP_042465079.1_4891 or lcl_NC_056006.1_prot_XP_042446764.1_75 or lcl_NC_056007.1_prot_XP_042449458.1_73

3. citrate hydro-lyase (cis-aconitate-forming) (R01325), EC 4.2.1.3
   Citrate ⇌ H2O, water + cis-Aconitate  (chloroplast)
   Genes: LOC121967612 or LOC121970806 or LOC121976801 or LOC121984460 or LOC122016472 or LOC122052850 or lcl_NC_055990.1_prot_XP_042470514.1_3376 or lcl_NC_055991.1_prot_XP_042373873.1_3604 or lcl_NC_055992.1_prot_XP_042377707.1_3208 or lcl_NC_055993.1_prot_XP_042385089.1_4481 or lcl_NC_055994.1_prot_XP_042388572.1_1135 or lcl_NC_055995.1_prot_XP_042393326.1_1265 or lcl_NC_056001.1_prot_XP_042429702.1_1590

4. 2-oxoglutarate:NAD+ 2-oxidoreductase (CoA-succinylating); (R08549), EC 1.2.1.105
   NAD+ + CoA + alpha-Ketoglutarate, 2-Oxoglutarate → NADH + CO2, carbon dioxide + H+, proton + Succinyl-CoA  (chloroplast)
   Genes: lcl_NC_056006.1_prot_XP_042446945.1_146 or lcl_NC_056007.1_prot_XP_042449692.1_147
   Note: Evidence and GPR from Uniprot or BRENDA

Genes: LOC121992668, LOC121996628, LOC122022755, LOC122042397, LOC122046908, lcl_NC_055989.1_prot_XP_042463794.1_3419, lcl_NC_055989.1_prot_XP_042463795.1_3420, lcl_NC_055989.1_prot_XP_042463796.1_3421, lcl_NC_055989.1_prot_XP_042463797.1_3422, lcl_NC_055997.1_prot_XP_042406582.1_1833, lcl_NC_055997.1_prot_XP_042406583.1_1834, lcl_NC_055988.1_prot_XP_042459609.1_4778, lcl_NC_055988.1_prot_XP_042459610.1_4779, lcl_NC_055989.1_prot_XP_042465078.1_4890, lcl_NC_055989.1_prot_XP_042465079.1_4891, lcl_NC_056006.1_prot_XP_042446764.1_75, lcl_NC_056007.1_prot_XP_042449458.1_73, LOC121967612, LOC121970806, LOC121976801, LOC121984460, LOC122016472, LOC122052850, lcl_NC_055990.1_prot_XP_042470514.1_3376, lcl_NC_055991.1_prot_XP_042373873.1_3604, lcl_NC_055992.1_prot_XP_042377707.1_3208, lcl_NC_055993.1_prot_XP_042385089.1_4481, lcl_NC_055994.1_prot_XP_042388572.1_1135, lcl_NC_055995.1_prot_XP_042393326.1_1265, lcl_NC_056001.1_prot_XP_042429702.1_1590, lcl_NC_056006.1_prot_XP_042446945.1_146, lcl_NC_056007.1_prot_XP_042449692.1_147